# Cardiolipin Biosynthesis CL(16:0/16:0/24:0/24:0) (SMP0663993)

Organism: Rattus norvegicus
Category: Metabolite Pathway / Metabolic
Propagated by homology from SMP0223478

## Description
Cardiolipin (CL) is an important component of the inner mitochondrial membrane where it constitutes about 20% of the total lipid composition. It is essential for the optimal function of numerous enzymes that are involved in mitochondrial energy metabolism (Wikipedia). Cardiolipin biosynthesis occurs mainly in the mitochondria, but there also exists an alternative synthesis route for CDP-diacylglycerol that takes place in the endoplasmic reticulum. This second route may supplement this pathway. All membrane-localized enzymes are coloured dark green in the image. First, dihydroxyacetone phosphate (or glycerone phosphate) from glycolysis is used by the cytosolic enzyme glycerol-3-phosphate dehydrogenase [NAD(+)] to synthesize sn-glycerol 3-phosphate. Second, the mitochondrial outer membrane enzyme glycerol-3-phosphate acyltransferase esterifies an acyl-group to the sn-1 position of sn-glycerol 3-phosphate to form 1-acyl-sn-glycerol 3-phosphate (lysophosphatidic acid or LPA). Third, the enzyme 1-acyl-sn-glycerol-3-phosphate acyltransferase converts LPA into phosphatidic acid (PA or 1,2-diacyl-sn-glycerol 3-phosphate) by esterifying an acyl-group to the sn-2 position of the glycerol backbone. PA is then transferred to the inner mitochondrial membrane to continue cardiolipin synthesis. Fourth, magnesium-dependent phosphatidate cytidylyltransferase catalyzes the conversion of PA into CDP-diacylglycerol. Fifth, CDP-diacylglycerol--glycerol-3-phosphate 3-phosphatidyltransferase synthesizes phosphatidylglycerophosphate (PGP). Sixth, phosphatidylglycerophosphatase and protein-tyrosine phosphatase dephosphorylates PGP to form phosphatidylglycerol (PG). Last, cardiolipin synthase catalyzes the synthesis of cardiolipin by transferring a phosphatidyl group from a second CDP-diacylglycerol to PG. It requires a divalent metal cation cofactor.

## References
PMID 15057822, PMID 22673903, PMID 15489334, PMID 15632090